Citrobacter sp. 30_2 (cgj-tang/MAMBO_MCMC_run): Nucleotide interconversion
Organism: Citrobacter sp.
15 reactions and 6 genes.
The model file names no subsystems; reactions are grouped by the subsystem or pathway that their identifiers have in BiGG, VMH, KEGG or MetaCyc, so a group may be only a fragment of its pathway.

1. 2,3-Cyclic UMP 3-nucleotidohydrolase (23PDE2), EC 3.1.4.16
   2',3'-cyclic UMP(1-) + H2O => 3'-UMP(2-) + H+  (cytosol)
   Genes: 0000000.0.peg.3148 [g7]

2. 2,3-Cyclic CMP 3-nucleotidohydrolase (23PDE4), EC 3.1.4.16
   2,3-Cyclic CMP + H2O => 3-cmp + H+  (cytosol)
   Genes: 0000000.0.peg.3148 [g7]

3. 2,3-Cyclic AMP 3-nucleotidohydrolase (23PDE7), EC 3.1.4.16
   2,3-Cyclic AMP + H2O => 3'-AMP(2-) + H+  (cytosol)
   Genes: 0000000.0.peg.3148 [g7]

4. 2,3-Cyclic GMP 3-nucleotidohydrolase (23PDE9), EC 3.1.4.16
   2,3-Cyclic GMP + H2O => 3-GMP + H+  (cytosol)
   Genes: 0000000.0.peg.3148 [g7]

5. adenylate kinase (dTTP) (ADK10)
   AMP + dTTP <=> ADP + dTDP  (cytosol)
   Genes: 469595.3.peg.1132 [g101]

6. adenylate kinase (dUTP) (ADK11)
   AMP + dUTP <=> ADP + dUDP  (cytosol)
   Genes: 469595.3.peg.1132 [g101]

7. ATP:dUMP phosphotransferase (URIDK3), EC 3.2.1.18
   ATP + dUMP <=> ADP + dUDP  (cytosol)
   Genes: 0000000.0.peg.3488 [g1228]

8. adenylate kinase (CTP) (ADK5)
   AMP + CTP <=> ADP + CDP  (cytosol)
   Genes: 469595.3.peg.1132 [g101]

9. adenylate kinase (dATP) (ADK7)
   AMP + dATP <=> ADP + dADP  (cytosol)
   Genes: 469595.3.peg.1132 [g101]

10. ATP:AMP phosphotransferase Purine metabolism EC:2.7.4.11 (r0345)
   ATP + dAMP(2-) <=> ADP + dADP  (cytosol)
   Genes: 0000000.0.peg.1132 [g102]

11. adenylate kinase (dCTP) (ADK8)
   AMP + dCTP <=> ADP + dCDP  (cytosol)
   Genes: 469595.3.peg.1132 [g101]

12. adenylate kinase (dGTP) (ADK9)
   AMP + dGTP <=> ADP + dGDP  (cytosol)
   Genes: 469595.3.peg.1132 [g101]

13. ITPcytidine 5-phosphotransferase (CYTDK3), EC 2.7.4.14
   Cytidine + ITP(3-) => CMP + H+ + IDP(3-)  (cytosol)
   Genes: 0000000.0.peg.1545 [g350]

14. UTPcytidine 5-phosphotransferase (CYTDK4), EC 2.7.1.48
   Cytidine + UTP => CMP + H+ + UDP  (cytosol)
   Genes: 0000000.0.peg.508 [g349]

15. Uridine triphosphate:AMP phosphotransferase (UTPATPT), EC 2.7.4.10
   AMP + UTP <=> ADP + UDP  (cytosol)
   Genes: 469595.3.peg.1132 [g101]